One subsystem of AGORA2 Salmonella enterica subsp enterica serovar Agona str 15 H 03, a genome-scale metabolic model of Salmonella enterica subsp enterica serovar Agona str 15 H 03, version 2.01: 6 reactions and 4 genes.

reaction | equation | compartment | EC | gene rule | PMID
UDP-apiose:apigenin 7-O-beta-D-glucoside 2-O-beta-D-apiofuranosyltransferase | Apigenin 7-O-beta-D-glucoside + UDP-apiose ⇌ Apigenin 7-O-[beta-D-apiosyl-(1->2)-beta-D-glucoside] + H+ + UDP | cytosol | - | SA15_RS09980 | -
arabinotriose arabinosidase, periplasmatic | Arabinotriose + 2 H2O → 3 L-arabinose | periplasm | - | - | -
ATP:L-arabinose 1-phosphotransferase | L-arabinose + ATP ⇌ ADP + beta-L-Arabinose 1-phosphate | cytosol | - | SA15_RS21305 or WP_000143953.1 | -
a-galactosidase (melibiose) | H2O + Melibiose → D-Galactose + D-glucose | cytosol | 3.2.1.22 | SA15_RS13060 | -
a-galactosidase (stachyose) | H2O + Stachyose ⇌ D-Galactose + Raffinose | cytosol | 3.2.1.22 | SA15_RS13060 | -
Raffinose galactohydrolase | H2O + Raffinose → D-Galactose + Sucrose | cytosol | 3.2.1.22 | SA15_RS13060 | -

Subsystem: Plant polysaccharide degradation